Heme synthesis in Prevotella intermedia ATCC 25611 = DSM 20706
Subsystem of AGORA 1.03 Prevotella intermedia ATCC 25611 = DSM 20706, a genome-scale metabolic model of Prevotella intermedia ATCC 25611 = DSM 20706. It holds 5 reactions.

1. Ferrochelatase, Cytosol
   Fe2+ + Protoporphyrin -> 2 H+ + Protoheme  (cytosol)

2. glutamate-1-semialdehyde aminotransferase, EC 5.4.3.8
   L-Glutamate 1-semialdehyde <-> 5-Amino-4-oxopentanoate  (cytosol)

3. Porphobilinogen Synthase, EC 4.2.1.24
   2 5-Amino-4-oxopentanoate -> 2 H2O + H+ + Porphobilinogen  (cytosol)

4. Hydroxymethylbilane Synthase, EC 2.5.1.61, 4.3.1.8
   H2O + 4 Porphobilinogen -> Hydroxymethylbilane + 4 Ammonium  (cytosol)

5. Uroporphyrinogen-Iii Synthase, EC 4.2.1.75
   Hydroxymethylbilane -> H2O + Uroporphyrinogen III  (cytosol)